One subsystem of 2775506928_genes (wtscott31/megasphaera-mjr8396c-gem), a genome-scale metabolic model of Megasphaera sp. MJR8396C: 4 reactions and 5 genes.

reaction | equation | compartment | EC | gene rule | PMID
L-methionine methanethiol-lyase (deaminating;2-oxobutanoate-forming) | H2O + L-Methionine -> NH3 + MTTL + 2-Oxobutyrate | cytosol | 4.4.1.11 | 2776382424 or 2776383406 | -
Selenomethionine methanethiol-lyase (deaminating) | H2O + Selenomethionine <-> NH3 + 2-Oxobutyrate + Methaneselenol | cytosol | 4.4.1.11 | 2776381814 or 2776382424 or 2776383082 or 2776383345 or 2776383406 | -
L-methionine methanethiol-lyase | L-Methionine <-> MTTL + 2-Aminobut-2-enoate | cytosol | 4.4.1.11 | 2776382424 or 2776383406 | -
2-Aminobut-2-enoate aminohydrolase (spontaneous) | H2O + 2-Aminobut-2-enoate -> NH3 + 2-Oxobutyrate | cytosol | 4.4.1.11 | 2776381814 or 2776382424 or 2776383082 or 2776383345 or 2776383406 | -

Subsystem: dimethyl sulfide biosynthesis from methionine